Biosynthesis of secondary metabolites - Arabidopsis thaliana (thale cress) (part 2 of 6)
KEGG pathway ath01110
Organism: Arabidopsis thaliana (thale cress) (Eukaryotes > Plants > Eudicots > Mustard family)

Phylloquinone biosynthesis, chorismate (+ phytyl-PP) => phylloquinol (module M00932, complete in this genome)
7) 1,4-Dihydroxy-2-naphthoyl-CoA <=> 1,4-Dihydroxy-2-naphthoate. 1,4-Dihydroxy-2-naphthoyl-CoA + H2O <=> 1,4-Dihydroxy-2-naphthoate + CoA (R07262, EC 3.1.2.28). Catalysed by 1,4-dihydroxy-2-naphthoyl-CoA hydrolase: DHNAT1 (AT1G48320), DHNAT2 (AT5G48950).
8) 1,4-Dihydroxy-2-naphthoate => 2-Carboxy-1,4-naphthoquinone. Reaction R12254. No gene is listed for this step.
9) 2-Carboxy-1,4-naphthoquinone + Phytyl diphosphate <=> 2-Phytyl-1,4-naphthoquinone. Phytyl diphosphate + 2-Carboxy-1,4-naphthoquinone <=> 2-Phytyl-1,4-naphthoquinone + Diphosphate + CO2 (R12255, EC 2.5.1.130). Catalysed by 2-carboxy-1,4-naphthoquinone phytyltransferase: ABC4 (AT1G60600).
10) 2-Phytyl-1,4-naphthoquinone <=> Demethylphylloquinol. 2-Phytyl-1,4-naphthoquinone + NADPH + H+ <=> Demethylphylloquinol + NADP+ (R11061, EC 1.6.5.12). Catalysed by demethylphylloquinone reductase: NDC1 (AT5G08740).
11) Demethylphylloquinol <=> Phylloquinol. Demethylphylloquinol + S-Adenosyl-L-methionine <=> Phylloquinol + S-Adenosyl-L-homocysteine (R04994, EC 2.1.1.329). Catalysed by demethylphylloquinol methyltransferase: MENG (AT1G23360).

Riboflavin biosynthesis, plants and bacteria, GTP => riboflavin/FMN/FAD (module M00125, complete in this genome)
1) GTP <=> 2,5-Diamino-6-(5-phospho-D-ribosylamino)pyrimidin-4(3H)-one. GTP + 4 H2O <=> Formate + 2,5-Diamino-6-(5-phospho-D-ribosylamino)pyrimidin-4(3H)-one + 2 Orthophosphate (R00425, EC 3.5.4.25). Catalysed by 3,4-dihydroxy 2-butanone 4-phosphate synthase / GTP cyclohydrolase II: RIBA2 (AT2G22450), RIBA3 (AT5G59750), GCH (AT5G64300).
2) 2,5-Diamino-6-(5-phospho-D-ribosylamino)pyrimidin-4(3H)-one <=> 5-Amino-6-(5'-phosphoribosylamino)uracil. 2,5-Diamino-6-(5-phospho-D-ribosylamino)pyrimidin-4(3H)-one + H2O <=> 5-Amino-6-(5'-phosphoribosylamino)uracil + Ammonia (R03459, EC 3.5.4.26). Catalysed by diaminohydroxyphosphoribosylaminopyrimidine deaminase / 5-amino-6-(5-phosphoribosylamino)uracil reductase: PHS1 (AT3G47390), PyrD (AT4G20960).
3) 5-Amino-6-(5'-phosphoribosylamino)uracil <=> 5-Amino-6-(5'-phospho-D-ribitylamino)uracil. 5-Amino-6-(5'-phospho-D-ribitylamino)uracil + NADP+ <=> 5-Amino-6-(5'-phosphoribosylamino)uracil + NADPH + H+ (R03458, EC 1.1.1.193). Catalysed by diaminohydroxyphosphoribosylaminopyrimidine deaminase / 5-amino-6-(5-phosphoribosylamino)uracil reductase: PHS1, PyrD.
4) 5-Amino-6-(5'-phospho-D-ribitylamino)uracil <=> 5-Amino-6-(1-D-ribitylamino)uracil. 5-Amino-6-(5'-phospho-D-ribitylamino)uracil + H2O <=> 5-Amino-6-(1-D-ribitylamino)uracil + Orthophosphate (R07280, EC 3.1.3.104). Catalysed by FMN hydrolase / 5-amino-6-(5-phospho-D-ribitylamino)uracil phosphatase: FHY1 (AT1G79790); 5-amino-6-(5-phospho-D-ribitylamino)uracil phosphatase: AT4G11570.
5) New starting compound: D-Ribulose 5-phosphate <=> L-3,4-Dihydroxybutan-2-one 4-phosphate. D-Ribulose 5-phosphate <=> L-3,4-Dihydroxybutan-2-one 4-phosphate + Formate (R07281, EC 4.1.99.12). Catalysed by 3,4-dihydroxy 2-butanone 4-phosphate synthase / GTP cyclohydrolase II: RIBA2, RIBA3, GCH.
6) 5-Amino-6-(1-D-ribitylamino)uracil + L-3,4-Dihydroxybutan-2-one 4-phosphate <=> 6,7-Dimethyl-8-(D-ribityl)lumazine. 5-Amino-6-(1-D-ribitylamino)uracil + L-3,4-Dihydroxybutan-2-one 4-phosphate <=> 6,7-Dimethyl-8-(D-ribityl)lumazine + 2 H2O + Orthophosphate (R04457, EC 2.5.1.78). Catalysed by 6,7-dimethyl-8-ribityllumazine synthase: COS1 (AT2G44050).
7) 6,7-Dimethyl-8-(D-ribityl)lumazine <=> Riboflavin. 2 6,7-Dimethyl-8-(D-ribityl)lumazine <=> Riboflavin + 5-Amino-6-(1-D-ribitylamino)uracil (R00066, EC 2.5.1.9). Catalysed by riboflavin synthase: AT2G20690.
8) Riboflavin <=> FMN. ATP + Riboflavin <=> ADP + FMN (R00549, EC 2.7.1.26). Catalysed by riboflavin kinase / FMN hydrolase: FMN/FHY (AT4G21470).
9) FMN <=> FAD. ATP + FMN <=> Diphosphate + FAD (R00161, EC 2.7.7.2). Catalysed by FAD synthetase: AT5G08340, AT5G23330.

C5 isoprenoid biosynthesis, non-mevalonate pathway (module M00096, complete in this genome)
1) D-Glyceraldehyde 3-phosphate + Pyruvate <=> 1-Deoxy-D-xylulose 5-phosphate. Pyruvate + D-Glyceraldehyde 3-phosphate <=> 1-Deoxy-D-xylulose 5-phosphate + CO2 (R05636, EC 2.2.1.7). Catalysed by 1-deoxy-D-xylulose-5-phosphate synthase: DXPS1 (AT3G21500), CLA1 (AT4G15560), DXPS3 (AT5G11380).
2) 1-Deoxy-D-xylulose 5-phosphate <=> 2-C-Methyl-D-erythritol 4-phosphate. 2-C-Methyl-D-erythritol 4-phosphate + NADP+ <=> 1-Deoxy-D-xylulose 5-phosphate + NADPH + H+ (R05688, EC 1.1.1.267). Catalysed by 1-deoxy-D-xylulose-5-phosphate reductoisomerase: DXR (AT5G62790).
3) 2-C-Methyl-D-erythritol 4-phosphate <=> 4-(Cytidine 5'-diphospho)-2-C-methyl-D-erythritol. 2-C-Methyl-D-erythritol 4-phosphate + CTP <=> 4-(Cytidine 5'-diphospho)-2-C-methyl-D-erythritol + Diphosphate (R05633, EC 2.7.7.60). Catalysed by 2-C-methyl-D-erythritol 4-phosphate cytidylyltransferase: ISPD (AT2G02500).
4) 4-(Cytidine 5'-diphospho)-2-C-methyl-D-erythritol <=> 2-Phospho-4-(cytidine 5'-diphospho)-2-C-methyl-D-erythritol. 4-(Cytidine 5'-diphospho)-2-C-methyl-D-erythritol + ATP <=> 2-Phospho-4-(cytidine 5'-diphospho)-2-C-methyl-D-erythritol + ADP (R05634, EC 2.7.1.148). Catalysed by 4-diphosphocytidyl-2-C-methyl-D-erythritol kinase: CDPMEK (AT2G26930).
5) 2-Phospho-4-(cytidine 5'-diphospho)-2-C-methyl-D-erythritol <=> 2-C-Methyl-D-erythritol 2,4-cyclodiphosphate. 2-Phospho-4-(cytidine 5'-diphospho)-2-C-methyl-D-erythritol <=> 2-C-Methyl-D-erythritol 2,4-cyclodiphosphate + CMP (R05637, EC 4.6.1.12). Catalysed by 2-C-methyl-D-erythritol 2,4-cyclodiphosphate synthase: ISPF (AT1G63970).
6) 2-C-Methyl-D-erythritol 2,4-cyclodiphosphate <=> 1-Hydroxy-2-methyl-2-butenyl 4-diphosphate. 2-C-Methyl-D-erythritol 2,4-cyclodiphosphate + 2 Reduced ferredoxin <=> 1-Hydroxy-2-methyl-2-butenyl 4-diphosphate + H2O + 2 Oxidized ferredoxin (R08689, EC 1.17.7.1). Catalysed by (E)-4-hydroxy-3-methylbut-2-enyl-diphosphate synthase: HDS (AT5G60600). Alternatively: 1-Hydroxy-2-methyl-2-butenyl 4-diphosphate + H2O + Oxidized flavodoxin <=> 2-C-Methyl-D-erythritol 2,4-cyclodiphosphate + Reduced flavodoxin (R10859, EC 1.17.7.3). Catalysed by (E)-4-hydroxy-3-methylbut-2-enyl-diphosphate synthase: HDS.
7) 1-Hydroxy-2-methyl-2-butenyl 4-diphosphate <=> Isopentenyl diphosphate. 1-Hydroxy-2-methyl-2-butenyl 4-diphosphate + 2 Reduced ferredoxin + 2 H+ <=> Isopentenyl diphosphate + 2 Oxidized ferredoxin + H2O (R05884, EC 1.17.7.4). Catalysed by 4-hydroxy-3-methylbut-2-en-1-yl diphosphate reductase: HDR (AT4G34350).
8) Isopentenyl diphosphate <=> Dimethylallyl diphosphate (R01123, EC 5.3.3.2). Catalysed by isopentenyl-diphosphate Delta-isomerase: IPP2 (AT3G02780), IPP1 (AT5G16440).

Lysine biosynthesis, DAP aminotransferase pathway, aspartate => lysine (module M00527, complete in this genome)
1) L-Aspartate <=> 4-Phospho-L-aspartate. ATP + L-Aspartate <=> ADP + 4-Phospho-L-aspartate (R00480, EC 2.7.2.4). Catalysed by aspartate kinase: AK3 (AT3G02020), AK-LYS1 (AT5G13280), CARAB-AK-LYS (AT5G14060); bifunctional aspartokinase / homoserine dehydrogenase 1: AK-HSDH_I (AT1G31230), AK-HSDH_II (AT4G19710).
2) 4-Phospho-L-aspartate <=> L-Aspartate 4-semialdehyde. L-Aspartate 4-semialdehyde + Orthophosphate + NADP+ <=> 4-Phospho-L-aspartate + NADPH + H+ (R02291, EC 1.2.1.11). Catalysed by aspartate-semialdehyde dehydrogenase: AT1G14810.
3) L-Aspartate 4-semialdehyde <=> (2S,4S)-4-Hydroxy-2,3,4,5-tetrahydrodipicolinate. L-Aspartate 4-semialdehyde + Pyruvate <=> (2S,4S)-4-Hydroxy-2,3,4,5-tetrahydrodipicolinate + H2O (R10147, EC 4.3.3.7). Catalysed by 4-hydroxy-tetrahydrodipicolinate synthase: DHDPS2 (AT2G45440), DHDPS1 (AT3G60880).
4) (2S,4S)-4-Hydroxy-2,3,4,5-tetrahydrodipicolinate <=> 2,3,4,5-Tetrahydrodipicolinate. 2,3,4,5-Tetrahydrodipicolinate + NAD+ + H2O <=> (2S,4S)-4-Hydroxy-2,3,4,5-tetrahydrodipicolinate + NADH + H+ (R04198, EC 1.17.1.8). Catalysed by 4-hydroxy-tetrahydrodipicolinate reductase: AT2G44040, AT3G59890. Alternatively: 2,3,4,5-Tetrahydrodipicolinate + NADP+ + H2O <=> (2S,4S)-4-Hydroxy-2,3,4,5-tetrahydrodipicolinate + NADPH + H+ (R04199, EC 1.17.1.8). Catalysed by 4-hydroxy-tetrahydrodipicolinate reductase: AT2G44040, AT3G59890.
5) 2,3,4,5-Tetrahydrodipicolinate <=> LL-2,6-Diaminoheptanedioate. LL-2,6-Diaminoheptanedioate + 2-Oxoglutarate <=> 2,3,4,5-Tetrahydrodipicolinate + L-Glutamate + H2O (R07613, EC 2.6.1.83). Catalysed by LL-diaminopimelate aminotransferase: ALD1 (AT2G13810), AGD2 (AT4G33680).
6) LL-2,6-Diaminoheptanedioate <=> meso-2,6-Diaminoheptanedioate (R02735, EC 5.1.1.7). Catalysed by diaminopimelate epimerase: AT3G53580.
7) meso-2,6-Diaminoheptanedioate <=> L-Lysine. meso-2,6-Diaminoheptanedioate <=> L-Lysine + CO2 (R00451, EC 4.1.1.20). Catalysed by diaminopimelate decarboxylase: AT3G14390, AT5G11880.

Ascorbate biosynthesis, plants, fructose-6P => ascorbate (module M00114, complete in this genome)
1) D-Fructose 6-phosphate <=> D-Mannose 6-phosphate. D-Mannose 6-phosphate <=> D-Fructose 6-phosphate (R00772, EC 5.3.1.8). Catalysed by mannose-6-phosphate isomerase: DIN9 (AT1G67070), MEE31 (AT3G02570).
2) D-Mannose 6-phosphate <=> D-Mannose 1-phosphate (R01818, EC 5.4.2.8). Catalysed by phosphomannomutase: PMM (AT2G45790).
3) D-Mannose 1-phosphate <=> GDP-mannose. GTP + D-Mannose 1-phosphate <=> Diphosphate + GDP-mannose (R00885, EC 2.7.7.13). Catalysed by mannose-1-phosphate guanylyltransferase: AT1G74910, AT2G04650, CYT1 (AT2G39770), AT3G55590, AT4G30570.
4) GDP-mannose <=> GDP-L-galactose (R00889, EC 5.1.3.18). Catalysed by GDP-D-mannose 3', 5'-epimerase: GME (AT5G28840).
5) GDP-L-galactose <=> beta-L-Galactose 1-phosphate. GDP-L-galactose + D-Mannose 1-phosphate <=> beta-L-Galactose 1-phosphate + GDP-mannose (R07678, EC 2.7.7.69). Catalysed by GDP-L-galactose phosphorylase: VTC2 (AT4G26850), VTC5 (AT5G55120).
6) beta-L-Galactose 1-phosphate <=> L-Galactose. beta-L-Galactose 1-phosphate + H2O <=> L-Galactose + Orthophosphate (R07674, EC 3.1.3.93). Catalysed by inositol-phosphate phosphatase / L-galactose 1-phosphate phosphatase: VTC4 (AT3G02870); inositol-phosphate phosphatase / L-galactose 1-phosphate phosphatase / histidinol-phosphatase: IMPL2.
7) L-Galactose <=> L-Galactono-1,4-lactone. L-Galactose + NAD+ <=> L-Galactono-1,4-lactone + NADH + H+ (R07675, EC 1.1.1.316). Catalysed by L-galactose dehydrogenase: AT4G33670.
8) L-Galactono-1,4-lactone <=> Ascorbate. L-Galactono-1,4-lactone + 2 Ferricytochrome c <=> Ascorbate + 2 Ferrocytochrome c + 2 H+ (R00640, EC 1.3.2.3). Catalysed by L-galactono-1,4-lactone dehydrogenase: GLDH (AT3G47930).

Gibberellin A12 biosynthesis, plants, GAPP => GA12 (module M00927, complete in this genome)
1) Geranylgeranyl diphosphate <=> ent-Copalyl diphosphate (R02068, EC 5.5.1.13). Catalysed by ent-copalyl diphosphate synthase: GA1 (AT4G02780).
2) ent-Copalyl diphosphate <=> ent-Kaurene. ent-Copalyl diphosphate <=> ent-Kaurene + Diphosphate (R05092, EC 4.2.3.19). Catalysed by ent-kaurene synthase: GA2 (AT1G79460).
3) ent-Kaurene <=> Kaur-16-en-18-ol. ent-Kaurene + [Reduced NADPH---hemoprotein reductase] + Oxygen <=> Kaur-16-en-18-ol + [Oxidized NADPH---hemoprotein reductase] + H2O (R06291, EC 1.14.14.86). Catalysed by ent-kaurene oxidase: GA3 (AT5G25900).
4) Kaur-16-en-18-ol <=> Kaur-16-en-18-al. Kaur-16-en-18-ol + [Reduced NADPH---hemoprotein reductase] + Oxygen <=> Kaur-16-en-18-al + [Oxidized NADPH---hemoprotein reductase] + 2 H2O (R06292, EC 1.14.14.86). Catalysed by ent-kaurene oxidase: GA3.
5) Kaur-16-en-18-al <=> Kaur-16-en-18-oic acid. Kaur-16-en-18-al + [Reduced NADPH---hemoprotein reductase] + Oxygen <=> Kaur-16-en-18-oic acid + [Oxidized NADPH---hemoprotein reductase] + H2O (R06293, EC 1.14.14.86). Catalysed by ent-kaurene oxidase: GA3.
6) Kaur-16-en-18-oic acid <=> ent-7alpha-Hydroxykaur-16-en-19-oic acid. Kaur-16-en-18-oic acid + [Reduced NADPH---hemoprotein reductase] + Oxygen <=> ent-7alpha-Hydroxykaur-16-en-19-oic acid + [Oxidized NADPH---hemoprotein reductase] + H2O (R06294, EC 1.14.14.107). Catalysed by ent-kaurenoic acid monooxygenase: CYP88A3 (AT1G05160), KAO2 (AT2G32440).
7) ent-7alpha-Hydroxykaur-16-en-19-oic acid <=> Gibberellin A12 aldehyde. ent-7alpha-Hydroxykaur-16-en-19-oic acid + [Reduced NADPH---hemoprotein reductase] + Oxygen <=> Gibberellin A12 aldehyde + [Oxidized NADPH---hemoprotein reductase] + 2 H2O (R06295, EC 1.14.14.107). Catalysed by ent-kaurenoic acid monooxygenase: CYP88A3, KAO2.
8) Gibberellin A12 aldehyde <=> Gibberellin A12. Gibberellin A12 aldehyde + [Reduced NADPH---hemoprotein reductase] + Oxygen <=> Gibberellin A12 + [Oxidized NADPH---hemoprotein reductase] + H2O (R06297, EC 1.14.14.107). Catalysed by ent-kaurenoic acid monooxygenase: CYP88A3, KAO2.

Gibberellin A4/A1 biosynthesis, plants, GA12/GA53 => GA4/GA1 (module M00928, complete in this genome)
1) Gibberellin A12 <=> Gibberellin A15 open lactone. Gibberellin A12 + 2-Oxoglutarate + Oxygen <=> Gibberellin A15 open lactone + Succinate + CO2 (R06322, EC 1.14.11.12). Catalysed by gibberellin-44 dioxygenase: GA20OX5 (AT1G44090), GA20OX4 (AT1G60980), GA20OX1 (AT4G25420), GA20OX3 (AT5G07200), GA20OX2 (AT5G51810).
2) Gibberellin A15 open lactone <=> Gibberellin A24. Gibberellin A15 open lactone + 2-Oxoglutarate + Oxygen <=> Gibberellin A24 + Succinate + CO2 + H2O (R06323, EC 1.14.11.12). Catalysed by gibberellin-44 dioxygenase: GA20OX5, GA20OX4, GA20OX1, GA20OX3, GA20OX2.
3) Gibberellin A24 <=> Gibberellin A9. Gibberellin A24 <=> Gibberellin A9 + CO2 (R06326, EC 1.14.11.12). Catalysed by gibberellin-44 dioxygenase: GA20OX5, GA20OX4, GA20OX1, GA20OX3, GA20OX2.
4) Gibberellin A9 <=> Gibberellin A4. Gibberellin A9 + 2-Oxoglutarate + Oxygen <=> Gibberellin A4 + Succinate + CO2 (R06336, EC 1.14.11.15). Catalysed by gibberellin 3beta-dioxygenase: GA3OX1 (AT1G15550), GA3OX4 (AT1G80330), GA3OX2 (AT1G80340), GA3OX3 (AT4G21690).
5) New starting compound: Gibberellin A53 <=> Gibberellin A44 diacid. Gibberellin A53 + 2-Oxoglutarate + Oxygen <=> Gibberellin A44 diacid + Succinate + CO2 (R05097, EC 1.14.11.12). Catalysed by gibberellin-44 dioxygenase: GA20OX5, GA20OX4, GA20OX1, GA20OX3, GA20OX2.
6) Gibberellin A44 diacid <=> Gibberellin A19. Gibberellin A44 diacid + 2-Oxoglutarate + Oxygen <=> Gibberellin A19 + Succinate + CO2 + H2O (R03806, EC 1.14.11.12). Catalysed by gibberellin-44 dioxygenase: GA20OX5, GA20OX4, GA20OX1, GA20OX3, GA20OX2.
7) Gibberellin A19 <=> Gibberellin A20. Gibberellin A19 + 2 2-Oxoglutarate + 2 Oxygen <=> Gibberellin A20 + 3 CO2 + 2 Succinate + H2O (R03807, EC 1.14.11.12). Catalysed by gibberellin-44 dioxygenase: GA20OX5, GA20OX4, GA20OX1, GA20OX3, GA20OX2.
8) Gibberellin A20 <=> Gibberellin A1. Gibberellin A20 + 2-Oxoglutarate + Oxygen <=> Gibberellin A1 + Succinate + CO2 (R03009, EC 1.14.11.15). Catalysed by gibberellin 3beta-dioxygenase: GA3OX1, GA3OX4, GA3OX2, GA3OX3.

Shikimate pathway, phosphoenolpyruvate + erythrose-4P => chorismate (module M00022, complete in this genome)
1) Phosphoenolpyruvate + D-Erythrose 4-phosphate <=> 2-Dehydro-3-deoxy-D-arabino-heptonate 7-phosphate. Phosphoenolpyruvate + D-Erythrose 4-phosphate + H2O <=> 2-Dehydro-3-deoxy-D-arabino-heptonate 7-phosphate + Orthophosphate (R01826, EC 2.5.1.54). Catalysed by 3-deoxy-7-phosphoheptulonate synthase: AT1G22410, DHS2 (AT4G33510), DHS1 (AT4G39980).
2) 2-Dehydro-3-deoxy-D-arabino-heptonate 7-phosphate <=> 3-Dehydroquinate. 2-Dehydro-3-deoxy-D-arabino-heptonate 7-phosphate <=> 3-Dehydroquinate + Orthophosphate (R03083, EC 4.2.3.4). Catalysed by 3-dehydroquinate synthase: AT5G66120.
3) 3-Dehydroquinate <=> 3-Dehydroshikimate. 3-Dehydroquinate <=> 3-Dehydroshikimate + H2O (R03084, EC 4.2.1.10). Catalysed by 3-dehydroquinate dehydratase / shikimate dehydrogenase: MEE32 (AT3G06350).
4) 3-Dehydroshikimate <=> Shikimate. Shikimate + NADP+ <=> 3-Dehydroshikimate + NADPH + H+ (R02413, EC 1.1.1.25). Catalysed by 3-dehydroquinate dehydratase / shikimate dehydrogenase: MEE32.
5) Shikimate <=> Shikimate 3-phosphate. ATP + Shikimate <=> ADP + Shikimate 3-phosphate (R02412, EC 2.7.1.71). Catalysed by shikimate kinase: SK1 (AT2G21940), SK2 (AT4G39540).
6) Shikimate 3-phosphate <=> 5-O-(1-Carboxyvinyl)-3-phosphoshikimate. Phosphoenolpyruvate + Shikimate 3-phosphate <=> Orthophosphate + 5-O-(1-Carboxyvinyl)-3-phosphoshikimate (R03460, EC 2.5.1.19). Catalysed by 3-phosphoshikimate 1-carboxyvinyltransferase: AT1G48860, AT2G45300.
7) 5-O-(1-Carboxyvinyl)-3-phosphoshikimate <=> Chorismate. 5-O-(1-Carboxyvinyl)-3-phosphoshikimate <=> Chorismate + Orthophosphate (R01714, EC 4.2.3.5). Catalysed by chorismate synthase: EMB1144 (AT1G48850).

C5 isoprenoid biosynthesis, mevalonate pathway (module M00095, complete in this genome)
1) Acetyl-CoA <=> Acetoacetyl-CoA. 2 Acetyl-CoA <=> CoA + Acetoacetyl-CoA (R00238, EC 2.3.1.16, 2.3.1.9). Catalysed by acetyl-CoA C-acetyltransferase: AACT1 (AT5G47720), ACAT2 (AT5G48230); acetyl-CoA acyltransferase 1: PKT4, PKT3, KAT5.
2) Acetoacetyl-CoA + Acetyl-CoA <=> (S)-3-Hydroxy-3-methylglutaryl-CoA. (S)-3-Hydroxy-3-methylglutaryl-CoA + CoA <=> Acetyl-CoA + H2O + Acetoacetyl-CoA (R01978, EC 2.3.3.10). Catalysed by hydroxymethylglutaryl-CoA synthase: HMGS (AT4G11820).
3) (S)-3-Hydroxy-3-methylglutaryl-CoA <=> (R)-Mevalonate. (R)-Mevalonate + CoA + 2 NADP+ <=> (S)-3-Hydroxy-3-methylglutaryl-CoA + 2 NADPH + 2 H+ (R02082, EC 1.1.1.34). Catalysed by hydroxymethylglutaryl-CoA reductase (NADPH): HMG1 (AT1G76490), HMG2 (AT2G17370).
4) (R)-Mevalonate <=> (R)-5-Phosphomevalonate. ATP + (R)-Mevalonate <=> ADP + (R)-5-Phosphomevalonate (R02245, EC 2.7.1.36). Catalysed by mevalonate kinase: MK (AT5G27450).
5) (R)-5-Phosphomevalonate <=> (R)-5-Diphosphomevalonate. ATP + (R)-5-Phosphomevalonate <=> ADP + (R)-5-Diphosphomevalonate (R03245, EC 2.7.4.2). Catalysed by phosphomevalonate kinase: AT1G31910.
6) (R)-5-Diphosphomevalonate <=> Isopentenyl diphosphate. ATP + (R)-5-Diphosphomevalonate <=> ADP + Orthophosphate + Isopentenyl diphosphate + CO2 (R01121, EC 4.1.1.33). Catalysed by diphosphomevalonate decarboxylase: MVD1 (AT2G38700), AT3G54250.
7) Isopentenyl diphosphate <=> Dimethylallyl diphosphate. Reaction R01123 (IPP2, IPP1), as in step 8 of module M00096.

Tryptophan biosynthesis, chorismate => tryptophan (module M00023, complete in this genome)
1) Chorismate <=> Anthranilate. Chorismate + Ammonia <=> Anthranilate + Pyruvate + H2O (R00985, EC 4.1.3.27). Catalysed by anthranilate synthase component I: ASA2 (AT2G29690), AT3G55870, ASA1 (AT5G05730); anthranilate synthase component II: AT1G24807, AT1G24909, AT1G25083, AT1G25155, ASB1 (AT1G25220), AT5G57890. Alternatively: Chorismate + L-Glutamine <=> Anthranilate + Pyruvate + L-Glutamate (R00986, EC 4.1.3.27). Catalysed by anthranilate synthase component I: ASA2, AT3G55870, ASA1; anthranilate synthase component II: AT1G24807, AT1G24909, AT1G25083, AT1G25155, ASB1, AT5G57890.
2) Anthranilate <=> N-(5-Phospho-D-ribosyl)anthranilate. N-(5-Phospho-D-ribosyl)anthranilate + Diphosphate <=> Anthranilate + 5-Phospho-alpha-D-ribose 1-diphosphate (R01073, EC 2.4.2.18). Catalysed by anthranilate phosphoribosyltransferase: TRP1 (AT5G17990).
3) N-(5-Phospho-D-ribosyl)anthranilate <=> 1-(2-Carboxyphenylamino)-1-deoxy-D-ribulose 5-phosphate (R03509, EC 5.3.1.24). Catalysed by phosphoribosylanthranilate isomerase: PAI1 (AT1G07780), PAI3 (AT1G29410), PAI2 (AT5G05590).
4) 1-(2-Carboxyphenylamino)-1-deoxy-D-ribulose 5-phosphate <=> Indoleglycerol phosphate. 1-(2-Carboxyphenylamino)-1-deoxy-D-ribulose 5-phosphate <=> Indoleglycerol phosphate + CO2 + H2O (R03508, EC 4.1.1.48). Catalysed by indole-3-glycerol phosphate synthase: AT2G04400, AT5G48220.
5) Indoleglycerol phosphate <=> L-Tryptophan. L-Serine + Indoleglycerol phosphate <=> L-Tryptophan + D-Glyceraldehyde 3-phosphate + H2O (R02722, EC 4.2.1.20). Catalysed by tryptophan synthase alpha chain: TSA1 (AT3G54640), AT4G02610; tryptophan synthase beta chain: TSB2 (AT4G27070), AT5G28237, TSB1 (AT5G54810); tryptophan synthase beta chain: TSBtype2 (AT5G38530).

Glyoxylate cycle (module M00012, complete in this genome)
1) Acetyl-CoA + Oxaloacetate <=> Citrate. Citrate + CoA <=> Acetyl-CoA + H2O + Oxaloacetate (R00351, EC 2.3.3.1). Catalysed by citrate synthase: CSY3 (AT2G42790), ATCS (AT2G44350), CSY1 (AT3G58740), CSY2 (AT3G58750), CSY5 (AT3G60100).
2) Citrate <=> cis-Aconitate. Citrate <=> cis-Aconitate + H2O (R01325, EC 4.2.1.3). Catalysed by aconitate hydratase: ACO3 (AT2G05710), ACO2 (AT4G26970), ACO1 (AT4G35830).
3) cis-Aconitate <=> Isocitrate. Isocitrate <=> cis-Aconitate + H2O (R01900, EC 4.2.1.3). Catalysed by aconitate hydratase: ACO3, ACO2, ACO1.
4) Isocitrate <=> Glyoxylate. Isocitrate <=> Succinate + Glyoxylate (R00479, EC 4.1.3.1). Catalysed by isocitrate/methylisocitrate lyase: ICL (AT3G21720).
5) Acetyl-CoA + Glyoxylate <=> (S)-Malate. (S)-Malate + CoA <=> Acetyl-CoA + H2O + Glyoxylate (R00472, EC 2.3.3.9). Catalysed by malate synthase: MLS (AT5G03860).
6) (S)-Malate <=> Oxaloacetate. (S)-Malate + NAD+ <=> Oxaloacetate + NADH + H+ (R00342, EC 1.1.1.37). Catalysed by malate dehydrogenase: c-NAD-MDH1 (AT1G04410), c-NAD-MDH2 (AT5G43330), c-NAD-MDH3 (AT5G56720); malate dehydrogenase: mMDH1 (AT1G53240), PMDH1 (AT2G22780), mMDH2 (AT3G15020), MDH (AT3G47520), PMDH2 (AT5G09660).

Threonine biosynthesis, aspartate => homoserine => threonine (module M00018, complete in this genome)
1) L-Aspartate <=> 4-Phospho-L-aspartate. Reaction R00480 (AK3, AK-LYS1, CARAB-AK-LYS, AK-HSDH_I, AK-HSDH_II), as in step 1 of module M00527.
2) 4-Phospho-L-aspartate <=> L-Aspartate 4-semialdehyde. Reaction R02291 (AT1G14810), as in step 2 of module M00527.
3) L-Aspartate 4-semialdehyde <=> L-Homoserine. L-Homoserine + NAD+ <=> L-Aspartate 4-semialdehyde + NADH + H+ (R01773, EC 1.1.1.3). Catalysed by bifunctional aspartokinase / homoserine dehydrogenase 1: AK-HSDH_I, AK-HSDH_II. Alternatively: L-Homoserine + NADP+ <=> L-Aspartate 4-semialdehyde + NADPH + H+ (R01775, EC 1.1.1.3). Catalysed by bifunctional aspartokinase / homoserine dehydrogenase 1: AK-HSDH_I, AK-HSDH_II.
4) L-Homoserine <=> O-Phospho-L-homoserine. ATP + L-Homoserine <=> ADP + O-Phospho-L-homoserine (R01771, EC 2.7.1.39). Catalysed by homoserine kinase: HSK (AT2G17265).
5) O-Phospho-L-homoserine <=> L-Threonine. O-Phospho-L-homoserine + H2O <=> L-Threonine + Orthophosphate (R01466, EC 4.2.3.1). Catalysed by threonine synthase: AT1G72810, MTO2 (AT4G29840).

Flavanone biosynthesis, phenylalanine => naringenin (module M00137, complete in this genome)
1) L-Phenylalanine <=> trans-Cinnamate. Reaction R00697 (PAL1, PAL4, PAL2, PAL3), as in step 1 of module M00039.
2) trans-Cinnamate <=> 4-Coumarate. Reaction R02253 (C4H), as in step 2 of module M00039.
3) 4-Coumarate <=> p-Coumaroyl-CoA. Reaction R01616 (4CL1, ACOS5, 4CL3, 4CL5, 4CL2, AT4G05160, AT4G19010, AT5G63380), as in step 4 of module M00039.
4) p-Coumaroyl-CoA <=> Naringenin chalcone. p-Coumaroyl-CoA + 3 Malonyl-CoA <=> Naringenin chalcone + 4 CoA + 3 CO2 (R01613, EC 2.3.1.74). Catalysed by chalcone synthase: TT4 (AT5G13930).
5) Naringenin chalcone <=> Naringenin. Naringenin <=> Naringenin chalcone (R02446, EC 5.5.1.6). Catalysed by chalcone isomerase: TT5 (AT3G55120), CHIL (AT5G05270), AT5G66220.

Abscisic acid biosynthesis, plants, 9'-cis-neoxanthin/9-cis-violaxanthin => abscisic acid (module M00372, complete in this genome)
1) 9'-cis-Neoxanthin <=> Xanthoxin. 9'-cis-Neoxanthin + Oxygen <=> Xanthoxin + C25-Allenic-apo-aldehyde (R06952, EC 1.13.11.51). Catalysed by 9-cis-epoxycarotenoid dioxygenase: NCED5 (AT1G30100), NCED9 (AT1G78390), NCED3 (AT3G14440), NCED6 (AT3G24220), NCED2 (AT4G18350), NCED4 (AT4G19170).
2) New starting compound: 9-cis-Violaxanthin <=> Xanthoxin. 9-cis-Violaxanthin + Oxygen <=> Xanthoxin + C25-Epoxy-apo-aldehyde (R06953, EC 1.13.11.51). Catalysed by 9-cis-epoxycarotenoid dioxygenase: NCED5, NCED9, NCED3, NCED6, NCED2, NCED4.
3) Xanthoxin <=> Abscisic aldehyde. Xanthoxin + NAD+ <=> Abscisic aldehyde + NADH + H+ (R06954, EC 1.1.1.288). Catalysed by xanthoxin dehydrogenase: ABA2 (AT1G52340).
4) Abscisic aldehyde <=> Abscisate. Abscisic aldehyde + H2O + Oxygen <=> Abscisate + Hydrogen peroxide (R06957, EC 1.2.3.14). Catalysed by abscisic-aldehyde oxidase: AAO3 (AT2G27150).

Leucine biosynthesis, 2-oxoisovalerate => 2-oxoisocaproate (module M00432, complete in this genome)
1) 3-Methyl-2-oxobutanoic acid + Acetyl-CoA <=> alpha-Isopropylmalate. alpha-Isopropylmalate + CoA <=> Acetyl-CoA + 3-Methyl-2-oxobutanoic acid + H2O (R01213, EC 2.3.3.13). Catalysed by 2-isopropylmalate synthase: MAML-4 (AT1G18500), IMS1 (AT1G74040).
2) alpha-Isopropylmalate <=> (2R,3S)-3-Isopropylmalate. alpha-Isopropylmalate <=> 2-Isopropylmaleate + H2O (R03968, EC 4.2.1.33). Catalysed by 3-isopropylmalate/(R)-2-methylmalate dehydratase large subunit: IIL1 (AT4G13430); 3-isopropylmalate/(R)-2-methylmalate dehydratase small subunit: AT2G43090; 3-isopropylmalate/methylthioalkylmalate dehydratase small subunit: IPMI2 (AT2G43100), IPMI1 (AT3G58990). Then: (2R,3S)-3-Isopropylmalate <=> 2-Isopropylmaleate + H2O (R04001, EC 4.2.1.33). Catalysed by 3-isopropylmalate/(R)-2-methylmalate dehydratase large subunit: IIL1; 3-isopropylmalate/(R)-2-methylmalate dehydratase small subunit: AT2G43090; 3-isopropylmalate/methylthioalkylmalate dehydratase small subunit: IPMI2, IPMI1.
3) (2R,3S)-3-Isopropylmalate => 4-Methyl-2-oxopentanoate. (2R,3S)-3-Isopropylmalate + NAD+ <=> (2S)-2-Isopropyl-3-oxosuccinate + NADH + H+ (R04426, EC 1.1.1.85). Catalysed by 3-isopropylmalate dehydrogenase: IMD3 (AT1G31180), IMD2 (AT1G80560); 3-isopropylmalate/methylthioalkylmalate dehydrogenase: IMD1 (AT5G14200). Then: 4-Methyl-2-oxopentanoate + CO2 <=> (2S)-2-Isopropyl-3-oxosuccinate (R01652). Non-enzymatic.

Lutein biosynthesis, plants, lycopene => lutein (module M01040, complete in this genome)
1) Lycopene <=> delta-Carotene (R06963, EC 5.5.1.18). Catalysed by lycopene epsilon-cyclase: LUT2 (AT5G57030).
2) delta-Carotene <=> alpha-Carotene (R06962, EC 5.5.1.19). Catalysed by lycopene beta-cyclase: LYC (AT3G10230).
3) alpha-Carotene <=> Zeinoxanthin. alpha-Carotene + 2 Reduced ferredoxin + H+ + Oxygen <=> Zeinoxanthin + 2 Oxidized ferredoxin + H2O (R07530, EC 1.14.15.24, 1.14.-.-). Catalysed by beta-carotene 3-hydroxylase: BETA-OHASE_1 (AT4G25700), BETA-OHASE_2 (AT5G52570); beta-ring hydroxylase: CYP97A3 (AT1G31800).
4) Zeinoxanthin <=> Lutein. Zeinoxanthin + [Reduced NADPH---hemoprotein reductase] + Oxygen <=> Lutein + [Oxidized NADPH---hemoprotein reductase] + H2O (R07531, EC 1.14.14.158). Catalysed by carotenoid epsilon hydroxylase: LUT1 (AT3G53130).

Xanthophyll cycle (module M01046, complete in this genome)
1) Violaxanthin <=> Antheraxanthin. Violaxanthin + Ascorbate <=> Antheraxanthin + Dehydroascorbate + H2O (R07178, EC 1.23.5.1). Catalysed by violaxanthin de-epoxidase: NPQ1 (AT1G08550).
2) Antheraxanthin <=> Zeaxanthin. Antheraxanthin + Ascorbate <=> Zeaxanthin + Dehydroascorbate + H2O (R07179, EC 1.23.5.1). Catalysed by violaxanthin de-epoxidase: NPQ1.
3) Zeaxanthin <=> Antheraxanthin. Zeaxanthin + 2 Reduced ferredoxin + 2 H+ + Oxygen <=> Antheraxanthin + 2 Oxidized ferredoxin + H2O (R06946, EC 1.14.15.21). Catalysed by zeaxanthin epoxidase: ABA1 (AT5G67030).
4) Antheraxanthin <=> Violaxanthin. Antheraxanthin + 2 Reduced ferredoxin + 2 H+ + Oxygen <=> Violaxanthin + 2 Oxidized ferredoxin + H2O (R06947, EC 1.14.15.21). Catalysed by zeaxanthin epoxidase: ABA1.

Zeaxanthin biosynthesis, lycopene => beta-carotene => zeaxanthin (module M01045, complete in this genome)
1) Lycopene <=> gamma-Carotene (R05341, EC 5.5.1.19). Catalysed by lycopene beta-cyclase: LYC.
2) gamma-Carotene <=> beta-Carotene (R03824, EC 5.5.1.19). Catalysed by lycopene beta-cyclase: LYC.
3) beta-Carotene <=> beta-Cryptoxanthin. beta-Carotene + 2 Reduced ferredoxin + H+ + Oxygen <=> beta-Cryptoxanthin + 2 Oxidized ferredoxin + H2O (R07558, EC 1.14.15.24, 1.14.-.-). Catalysed by beta-carotene 3-hydroxylase: BETA-OHASE_1, BETA-OHASE_2; beta-ring hydroxylase: CYP97A3.
4) beta-Cryptoxanthin <=> Zeaxanthin. beta-Cryptoxanthin + 2 Reduced ferredoxin + H+ + Oxygen <=> Zeaxanthin + 2 Oxidized ferredoxin + H2O (R07559, EC 1.14.15.24, 1.14.-.-). Catalysed by beta-carotene 3-hydroxylase: BETA-OHASE_1, BETA-OHASE_2; beta-ring hydroxylase: CYP97A3.

Ethylene biosynthesis, methionine => ethylene (module M00368, complete in this genome)
1) L-Methionine <=> S-Adenosyl-L-methionine. Orthophosphate + Diphosphate + S-Adenosyl-L-methionine <=> ATP + L-Methionine + H2O (R00177, EC 2.5.1.6). Catalysed by S-adenosylmethionine synthetase: SAM1 (AT1G02500), MAT3 (AT2G36880), MTO3 (AT3G17390), SAM-2 (AT4G01850).
2) S-Adenosyl-L-methionine <=> 1-Aminocyclopropane-1-carboxylate. S-Adenosyl-L-methionine <=> 1-Aminocyclopropane-1-carboxylate + 5'-Methylthioadenosine (R00179, EC 4.4.1.14). Catalysed by 1-aminocyclopropane-1-carboxylate synthase: ACS4 (AT2G22810), ACS9 (AT3G49700), ACS11 (AT4G08040), ACS7 (AT4G26200), ACS8 (AT4G37770), ACS5 (AT5G65800); 1-aminocyclopropane-1-carboxylate synthase 1/2/6: ACS2 (AT1G01480), ACS1 (AT3G61510), ACS6 (AT4G11280).
3) 1-Aminocyclopropane-1-carboxylate <=> Ethylene. 1-Aminocyclopropane-1-carboxylate + Ascorbate + Oxygen <=> Ethylene + Cyanide ion + Dehydroascorbate + CO2 + 2 H2O (R07214, EC 1.14.17.4). Catalysed by aminocyclopropanecarboxylate oxidase: EFE (AT1G05010), AT1G12010, ACO2 (AT1G62380), AT1G77330, ACO1 (AT2G19590).

C10-C20 isoprenoid biosynthesis, bacteria (module M00364, complete in this genome)
1) Dimethylallyl diphosphate + Isopentenyl diphosphate <=> Geranyl diphosphate. Dimethylallyl diphosphate + Isopentenyl diphosphate <=> Diphosphate + Geranyl diphosphate (R01658, EC 2.5.1.1). Catalysed by farnesyl diphosphate synthase: FPS2 (AT4G17190), FPS1 (AT5G47770); geranylgeranyl diphosphate synthase, type II: GGPS6 (AT1G49530), AT2G18620, GGPS4 (AT2G18640), GGPS2 (AT2G23800), AT3G14510, AT3G14530, GGPS3 (AT3G14550), AT3G20160, AT3G29430, AT3G32040, GGPS1 (AT4G36810), GGR (AT4G38460); geranyl diphosphate synthase: GPS1 (AT2G34630).
2) Geranyl diphosphate + Isopentenyl diphosphate <=> trans,trans-Farnesyl diphosphate. Geranyl diphosphate + Isopentenyl diphosphate <=> Diphosphate + trans,trans-Farnesyl diphosphate (R02003, EC 2.5.1.10). Catalysed by farnesyl diphosphate synthase: FPS2, FPS1; geranylgeranyl diphosphate synthase, type II: GGPS6, AT2G18620, GGPS4, GGPS2, AT3G14510, AT3G14530, GGPS3, AT3G20160, AT3G29430, AT3G32040, GGPS1, GGR.
3) trans,trans-Farnesyl diphosphate + Isopentenyl diphosphate <=> Geranylgeranyl diphosphate. trans,trans-Farnesyl diphosphate + Isopentenyl diphosphate <=> Diphosphate + Geranylgeranyl diphosphate (R02061, EC 2.5.1.29). Catalysed by geranylgeranyl diphosphate synthase, type II: GGPS6, AT2G18620, GGPS4, GGPS2, AT3G14510, AT3G14530, GGPS3, AT3G20160, AT3G29430, AT3G32040, GGPS1, GGR.

Glucosinolate biosynthesis, tryptophan => glucobrassicin (module M00370, complete in this genome)
1) L-Tryptophan <=> Indole-3-acetaldehyde oxime. L-Tryptophan + 2 [Reduced NADPH---hemoprotein reductase] + 2 Oxygen <=> Indole-3-acetaldehyde oxime + 2 [Oxidized NADPH---hemoprotein reductase] + CO2 + 3 H2O (R08160, EC 1.14.14.156). Catalysed by tryptophan N-monooxygenase: CYP79B2 (AT4G39950); tryptophan N-monooxygenase: CYP79B3 (AT2G22330).
2) Indole-3-acetaldehyde oxime => S-[(E)-N-Hydroxy(indol-3-yl)acetimidoyl]-L-glutathione. Reaction R11734. No gene is listed for this step.
3) S-[(E)-N-Hydroxy(indol-3-yl)acetimidoyl]-L-glutathione => (E)-1-(L-Cysteinylglycine-S-yl)-N-hydroxy-2-(1H-indol-3-yl)ethane-1-imine. S-[(E)-N-Hydroxy(indol-3-yl)acetimidoyl]-L-glutathione + H2O <=> (E)-1-(L-Cysteinylglycine-S-yl)-N-hydroxy-2-(1H-indol-3-yl)ethane-1-imine + L-Glutamate (R11793, EC 3.4.19.16). Catalysed by glucosinolate gamma-glutamyl hydrolase: AT2G23960, AT2G23970, GGP1 (AT4G30530), AT4G30540, GGP3 (AT4G30550).
4) (E)-1-(L-Cysteinylglycine-S-yl)-N-hydroxy-2-(1H-indol-3-yl)ethane-1-imine => Indolylmethylthiohydroximate. Reaction R13766. No gene is listed for this step.
5) Indolylmethylthiohydroximate <=> Indolylmethyl-desulfoglucosinolate. Indolylmethylthiohydroximate + UDP-glucose <=> Indolylmethyl-desulfoglucosinolate + UDP (R08164, EC 2.4.1.195). Catalysed by N-hydroxythioamide S-beta-glucosyltransferase: UGT74B1 (AT1G24100).
6) Indolylmethyl-desulfoglucosinolate <=> Glucobrassicin. Indolylmethyl-desulfoglucosinolate + 3'-Phosphoadenylyl sulfate <=> Glucobrassicin + Adenosine 3',5'-bisphosphate (R08167, EC 2.8.2.24). Catalysed by aromatic desulfoglucosinolate sulfotransferase: SOT16 (AT1G74100).

Tyrosine biosynthesis, chorismate => arogenate => tyrosine (module M00040, complete in this genome)
1) Chorismate <=> Prephenate (R01715, EC 5.4.99.5). Catalysed by chorismate mutase: CM3 (AT1G69370), CM1 (AT3G29200), CM2 (AT5G10870).
2) Prephenate <=> L-Arogenate. Oxaloacetate + L-Arogenate <=> L-Aspartate + Prephenate (R01731, EC 2.6.1.78). Catalysed by bifunctional aspartate aminotransferase and glutamate/aspartate-prephenate aminotransferase: AAT (AT2G22250).
3) L-Arogenate <=> L-Tyrosine. L-Arogenate + NADP+ <=> L-Tyrosine + CO2 + NADPH + H+ (R00733, EC 1.3.1.78). Catalysed by arogenate dehydrogenase (NADP+), plant: AT1G15710, AT5G34930.

Flavonoid biosynthesis, naringenin => pelargonidin (module M00138, complete in this genome)
1) Naringenin <=> Dihydrokaempferol. Naringenin + 2-Oxoglutarate + Oxygen <=> Dihydrokaempferol + Succinate + CO2 (R02444, EC 1.14.11.9). Catalysed by naringenin 3-dioxygenase: F3H (AT3G51240).
